Sphingolipid metabolism in Streptococcus sp. 'group B'
Subsystem of 1319.3 (emmamglass/PATHGENN), a genome-scale metabolic model of Streptococcus sp. 'group B'. It holds 3 reactions and 3 genes.
The model file names no subsystems; reactions are grouped by the subsystem or pathway that their identifiers have in BiGG, VMH, KEGG or MetaCyc, so a group may be only a fragment of its pathway.
Gene identifiers with a prefix, such as lfs:HFV01_11640, appear to be sequence matches in KEGG and can belong to other species.

1. Sphinganine Nadp 3 Oxidoreductase (rxn31436_c), EC 1.1.1.102
   Sphinganine + NADP ⇌ 3-Dehydrosphinganine + NADPH + H+  (cytosol)
   Genes: lfs:HFV01_11640

2. Sulfatide sulfohydrolase (rxn06798_c), EC 3.1.6.1, 3.1.6.8
   Sulfatide + H2O ⇌ Sulfate + H+ + Cerebroside  (cytosol)
   Genes: vir:X953_15095

3. Acylneuraminyl hydrolase (rxn15443_c), EC 3.2.1.18
   Cerebroside + 5-acetamido-3,5-dideoxy-D-glycero-beta-D-galacto-non-2-ulopyranosonate ⇌ GM4 + H2O  (cytosol)
   Genes: sagt:GBSCOH1_1727

Genes: sagt:GBSCOH1_1727, lfs:HFV01_11640, vir:X953_15095